# Cardiolipin Biosynthesis CL(18:1(11Z)/18:2(9Z,12Z)/18:3(6Z,9Z,12Z)/18:3(6Z,9Z,12Z)) (SMP0085096, PW086114)

Organism: Caenorhabditis elegans
Category: Metabolic

## Description
Cardiolipin (CL) is an important component of the inner mitochondrial membrane where it constitutes about 20% of the total lipid composition. It is essential for the optimal function of numerous enzymes that are involved in mitochondrial energy metabolism (Wikipedia). Cardiolipin biosynthesis occurs mainly in the mitochondria, but there also exists an alternative synthesis route for CDP-diacylglycerol that takes place in the endoplasmic reticulum. This second route may supplement this pathway. All membrane-localized enzymes are coloured dark green in the image. First, dihydroxyacetone phosphate (or glycerone phosphate) from glycolysis is used by the cytosolic enzyme glycerol-3-phosphate dehydrogenase [NAD(+)] to synthesize sn-glycerol 3-phosphate. Second, the mitochondrial outer membrane enzyme glycerol-3-phosphate acyltransferase esterifies an acyl-group to the sn-1 position of sn-glycerol 3-phosphate to form 1-acyl-sn-glycerol 3-phosphate (lysophosphatidic acid or LPA). Third, the enzyme 1-acyl-sn-glycerol-3-phosphate acyltransferase converts LPA into phosphatidic acid (PA or 1,2-diacyl-sn-glycerol 3-phosphate) by esterifying an acyl-group to the sn-2 position of the glycerol backbone. PA is then transferred to the inner mitochondrial membrane to continue cardiolipin synthesis. Fourth, magnesium-dependent phosphatidate cytidylyltransferase catalyzes the conversion of PA into CDP-diacylglycerol. Fifth, CDP-diacylglycerol--glycerol-3-phosphate 3-phosphatidyltransferase synthesizes phosphatidylglycerophosphate (PGP). Sixth, phosphatidylglycerophosphatase and protein-tyrosine phosphatase dephosphorylates PGP to form phosphatidylglycerol (PG). Last, cardiolipin synthase catalyzes the synthesis of cardiolipin by transferring a phosphatidyl group from a second CDP-diacylglycerol to PG.

## Reactions and transport
1. NADH + Dihydroxyacetone phosphate + Hydrogen Ion => NAD + Glycerol 3-phosphate; catalysed by Glycerol-3-phosphate dehydrogenase [NAD(+)], cytoplasmic (gpdh-2)
2. Glycerol 3-phosphate + cis-Vaccenoyl-CoA => Coenzyme A + LPA(18:1(11Z)/0:0); catalysed by Probable glycerol-3-phosphate acyltransferase, mitochondrial (acl-6)
3. Linoleoyl-CoA + LPA(18:1(11Z)/0:0) => Coenzyme A + PA(18:1(11Z)/18:2(9Z,12Z)); catalysed by Putative 1-acyl-sn-glycerol-3-phosphate acyltransferase acl-1 (acl-1)
4. Transport: PA(18:1(11Z)/18:2(9Z,12Z)) [Mitochondrial Outer Membrane] => PA(18:1(11Z)/18:2(9Z,12Z)) [Mitochondrial Inner Membrane]
5. PA(18:1(11Z)/18:2(9Z,12Z)) + Cytidine triphosphate => CDP-DG(18:1(11Z)/18:2(9Z,12Z)) + Pyrophosphate; catalysed by Phosphatidate cytidylyltransferase (cdgs-1); EC 2.7.7.41
6. CDP-DG(18:1(11Z)/18:2(9Z,12Z)) + Glycerol 3-phosphate => Cytidine monophosphate + PGP(18:1(11Z)/18:2(9Z,12Z)); catalysed by CDP-diacylglycerol--glycerol-3-phosphate 3-phosphatidyltransferase (pgs-1); EC 2.7.8.5
7. PGP(18:1(11Z)/18:2(9Z,12Z)) + Water => PG(18:1(11Z)/18:2(9Z,12Z)) + Phosphate; catalysed by Uncharacterized protein (F13D11.3)
8. CDP-DG(18:3(6Z,9Z,12Z)/18:3(6Z,9Z,12Z)) + PG(18:1(11Z)/18:2(9Z,12Z)) => Cytidine monophosphate + CL(18:1(11Z)/18:2(9Z,12Z)/18:3(6Z,9Z,12Z)/18:3(6Z,9Z,12Z)); catalysed by Probable cardiolipin synthase (CMP-forming) (crls-1)

## Linked pathways
Glycolysis via Dihydroxyacetone phosphate

## Proteins
Probable glycerol-3-phosphate dehydrogenase 2 (gpdh-2, P34517); Probable cardiolipin synthase (CMP-forming) (crls-1, O01916); Uncharacterized protein (F13D11.3, Q19388); CDP-diacylglycerol--glycerol-3-phosphate 3-phosphatidyltransferase (pgs-1, Q9BL79); Phosphatidate cytidylyltransferase (cdgs-1, P53439); Putative 1-acyl-sn-glycerol-3-phosphate acyltransferase acl-1 (acl-1, Q93841); Probable glycerol-3-phosphate acyltransferase, mitochondrial (acl-6, Q22949)

## Metabolites
CDP-DG(18:1(11Z)/18:2(9Z,12Z)); CDP-DG(18:3(6Z,9Z,12Z)/18:3(6Z,9Z,12Z)); CL(18:1(11Z)/18:2(9Z,12Z)/18:3(6Z,9Z,12Z)/18:3(6Z,9Z,12Z)); Coenzyme A; Cytidine monophosphate; Cytidine triphosphate; Dihydroxyacetone phosphate; Glycerol 3-phosphate; Hydrogen Ion; LPA(18:1(11Z)/0:0); Linoleoyl-CoA; NAD; NADH; PA(18:1(11Z)/18:2(9Z,12Z)); PG(18:1(11Z)/18:2(9Z,12Z)); PGP(18:1(11Z)/18:2(9Z,12Z)); Phosphate; Pyrophosphate; Water; cis-Vaccenoyl-CoA